One subsystem of Flavobacterium_sp_S21_bc17_testmultiplegenomes (TheMEMOLab/SalmonMicrobialGenomeAtlas_SMGA), a genome-scale metabolic model of an organism or community that the file does not name: 17 reactions and 27 genes.
The model file names no subsystems; reactions are grouped by the subsystem or pathway that their identifiers have in BiGG, VMH, KEGG or MetaCyc, so a group may be only a fragment of its pathway.

reaction | equation | compartment | EC | gene rule | PMID
ATP oxaloacetate carboxy lyase transphosphorylatingphosphoenolpyruvate forming | ATP + Oxaloacetate => ADP + CO2 + Phosphoenolpyruvate | cytosol | 4.1.1.49 | Flavobacterium_sp._S21_bc17__testmultiplegenomes.RAST.CDS.158 | -
ATP pyruvate 2 O phosphotransferase | H+ + ADP + Phosphoenolpyruvate => ATP + Pyruvate | cytosol | 2.7.1.40 | Flavobacterium_sp._S21_bc17__testmultiplegenomes.RAST.CDS.3532 | -
pyruvate thiamin diphosphate acetaldehydetransferase decarboxylating | H+ + Thiamine diphosphate + Pyruvate => CO2 + Hydroxy ethyl Thiamin diphosphate | cytosol | 1.2.4.1, 2.2.1.6, 4.1.1.1 | (Flavobacterium_sp._S21_bc17__testmultiplegenomes.RAST.CDS.1859 and Flavobacterium_sp._S21_bc17__testmultiplegenomes.RAST.CDS.1860) or (Flavobacterium_sp._S21_bc17__testmultiplegenomes.RAST.CDS.328 and Flavobacterium_sp._S21_bc17__testmultiplegenomes.RAST.CDS.250) | -
R03270 | Hydroxy ethyl Thiamin diphosphate + Lipoamide => Thiamine diphosphate + S-Acetyldihydrolipoamide | cytosol | 1.2.4.1 | Flavobacterium_sp._S21_bc17__testmultiplegenomes.RAST.CDS.328 and Flavobacterium_sp._S21_bc17__testmultiplegenomes.RAST.CDS.250 | -
acetyl CoA enzyme N6 dihydrolipoyllysine S acetyltransferase | CoA + S-Acetyldihydrolipoamide => Acetyl-CoA + Dihydrolipoamide | cytosol | 2.3.1.12 | Flavobacterium_sp._S21_bc17__testmultiplegenomes.RAST.CDS.327 | -
2 phospho D glycerate hydro lyase phosphoenolpyruvate forming | D-Glycerate 2-phosphate <=> H2O + Phosphoenolpyruvate | cytosol | 4.2.1.11 | Flavobacterium_sp._S21_bc17__testmultiplegenomes.RAST.CDS.430 | -
ethanol NAD plus oxidoreductase | NAD+ + Ethanol <=> H+ + NADH + Acetaldehyde | cytosol | 1.1.1.1, 1.1.1.71 | Flavobacterium_sp._S21_bc17__testmultiplegenomes.RAST.CDS.1758 or Flavobacterium_sp._S21_bc17__testmultiplegenomes.RAST.CDS.2632 | -
Acetaldehyde NAD plus oxidoreductase | H2O + NAD+ + Acetaldehyde => 2 H+ + NADH + Acetate | cytosol | 1.2.1.3, 1.2.1.5 | Flavobacterium_sp._S21_bc17__testmultiplegenomes.RAST.CDS.2236 or Flavobacterium_sp._S21_bc17__testmultiplegenomes.RAST.CDS.1976 | -
Acetate CoA ligase AMP forming | ATP + CoA + Acetate => H+ + Diphosphate + AMP + Acetyl-CoA | cytosol | 6.2.1.1 | Flavobacterium_sp._S21_bc17__testmultiplegenomes.RAST.CDS.193 or Flavobacterium_sp._S21_bc17__testmultiplegenomes.RAST.CDS.194 or Flavobacterium_sp._S21_bc17__testmultiplegenomes.RAST.CDS.1856 | -
Acetaldehyde NADP plus oxidoreductase | H2O + NADP+ + Acetaldehyde => 2 H+ + NADPH + Acetate | cytosol | 1.2.1.3, 1.2.1.4, 1.2.1.5 | Flavobacterium_sp._S21_bc17__testmultiplegenomes.RAST.CDS.3603 | -
alpha D Glucose 1 phosphate 1 6 phosphomutase | D-Glucose 1-phosphate <=> D-Glucose 6-phosphate | cytosol | 5.4.2.2, 5.4.2.5 | Flavobacterium_sp._S21_bc17__testmultiplegenomes.RAST.CDS.708 | -
2 Phospho D glycerate 2 3 phosphomutase | D-Glycerate 2-phosphate <=> 3-Phospho-D-glycerate | cytosol | 5.4.2.1, 5.4.2.11, 5.4.2.12 | Flavobacterium_sp._S21_bc17__testmultiplegenomes.RAST.CDS.2343 or Flavobacterium_sp._S21_bc17__testmultiplegenomes.RAST.CDS.3163 | -
ATP 3 phospho D glycerate 1 phosphotransferase | ATP + 3-Phospho-D-glycerate <=> ADP + 3-Phospho-D-glyceroyl phosphate | cytosol | 2.7.2.3 | Flavobacterium_sp._S21_bc17__testmultiplegenomes.RAST.CDS.3773 | -
D glyceraldehyde 3 phosphate NAD plus oxidoreductase phosphorylating | Phosphate + NAD+ + Glyceraldehyde 3-phosphate <=> H+ + NADH + 3-Phospho-D-glyceroyl phosphate | cytosol | 1.2.1.12, 1.2.1.59 | Flavobacterium_sp._S21_bc17__testmultiplegenomes.RAST.CDS.1525 or (Flavobacterium_sp._S21_bc17__testmultiplegenomes.RAST.CDS.2942 or Flavobacterium_sp._S21_bc17__testmultiplegenomes.RAST.CDS.1190 or Flavobacterium_sp._S21_bc17__testmultiplegenomes.RAST.CDS.641) | -
D glyceraldehyde 3 phosphate NADP plus oxidoreductase phosphorylating | H+ + NADPH + 3-Phospho-D-glyceroyl phosphate => Phosphate + NADP+ + Glyceraldehyde 3-phosphate | cytosol | 1.2.1.13, 1.2.1.59 | Flavobacterium_sp._S21_bc17__testmultiplegenomes.RAST.CDS.1525 | -
D glyceraldehyde 3 phosphate aldose ketose isomerase | Glyceraldehyde 3-phosphate <=> Dihydroxyacetone phosphate | cytosol | 5.3.1.1 | Flavobacterium_sp._S21_bc17__testmultiplegenomes.RAST.CDS.2483 | -
beta D Glucose 6 phosphate ketol isomerase | Beta D glucose 6 phosphate <=> D-Fructose 6-phosphate | cytosol | 5.3.1.9 | Flavobacterium_sp._S21_bc17__testmultiplegenomes.RAST.CDS.3634 or Flavobacterium_sp._S21_bc17__testmultiplegenomes.RAST.CDS.3540 | -

Subsystem: Glycolysis / Gluconeogenesis